Cell Envelope Biosynthesis in an organism or community that the file does not name
Subsystem of E. coli iJR904 (bioasp/meneco-pp), a genome-scale metabolic model of an organism or community that the file does not name. It holds 38 reactions.
The model file names no subsystems; reactions are grouped by the subsystem or pathway that their identifiers have in BiGG, VMH, KEGG or MetaCyc, so a group may be only a fragment of its pathway.

reaction | equation | compartment | EC | gene rule | PMID
G1PACT: Glucosamine-1-phosphate N-acetyltransferase | Acetyl-CoA + D-Glucosamine 1-phosphate -> H+ + N-Acetyl-D-glucosamine 1-phosphate + CoA | cytosol | 2.3.1.157, 2.3.1.4 | - | -
UAGDP: UDP-N-acetylglucosamine diphosphorylase | N-Acetyl-D-glucosamine 1-phosphate + H+ + UTP C9H11N2O15P3 -> UDP-N-acetyl-D-glucosamine + Diphosphate | cytosol | 2.7.7.23 | - | -
ACGAMT: UDP-N-acetylglucosamine:undecaprenylphosphate N-acetylglucosamine -1-phosphate transferase | UDP-N-acetyl-D-glucosamine + Undecaprenyl phosphate -> Undecaprenyl diphospho N-acetyl-glucosamine + UMP C9H11N2O9P | cytosol | - | - | -
ACMAMUT: UDP-N-acetyl-D-mannosaminuronic acid transferase | UDP-N-acetyl-D-mannosaminouronate + Undecaprenyl diphospho N-acetyl-glucosamine -> H+ + Undecaprenyl-diphospho-N-acetylglucosamine-N-acetylmannosaminuronate + UDP C9H11N2O12P2 | cytosol | 2.4.1.180 | - | -
AADDGT: DTDP-N-4-acetamido-4,6-dideoxy-D-galactose transferase | DTDP-4-acetamido-4,6-dideoxy-D-galactose + Undecaprenyl-diphospho-N-acetylglucosamine-N-acetylmannosaminuronate -> H+ + DTDP C10H13N2O11P2 + Undecaprenyl-diphospho N-acetylglucosamine-N-acetylmannosaminuronate-N-acetamido-4,6-dideoxy-D-galactose | cytosol | 2.4.1.325 | - | -
UAGCVT: UDP-N-acetylglucosamine 1-carboxyvinyltransferase | Phosphoenolpyruvate + UDP-N-acetyl-D-glucosamine -> UDP-N-acetyl-3-O-(1-carboxyvinyl)-D-glucosamine + Phosphate | cytosol | 2.5.1.7 | - | -
UAGPT3: UDP-N-acetylglucosamine-N-acetylmuramyl-(pentapeptide)pyrophosphoryl-undecaprenol N-acetylglucosamine transferase | UDP-N-acetyl-D-glucosamine + Undecaprenyl-diphospho-N-acetylmuramoyl-L-alanyl-D-glutamyl-meso-2,6-diaminopimeloyl-D-alanyl-D-alanine -> H+ + Undecaprenyl-diphospho-N-acetylmuramoyl-(N-acetylglucosamine)-L-ala-D-glu-meso-2,6-diaminopimeloyl-D-ala-D-ala + UDP C9H11N2O12P2 | cytosol | 2.4.1.227 | - | -
GF6PTA: Glutamine-fructose-6-phosphate transaminase | D-Fructose 6-phosphate + gln-L -> glu-L + D-Glucosamine 6-phosphate | cytosol | 2.6.1.16 | - | -
GLUR: Glutamate racemase | glu-D <-> glu-L | cytosol | 5.1.1.3 | - | -
TDPAGTA: DTDP-4-amino-4,6-dideoxy-D-glucose transaminase | DTDP-4-dehydro-6-deoxy-D-glucose + glu-L -> 2-Oxoglutarate + DTDP-4-amino-4,6-dideoxy-D-galactose | cytosol | 2.6.1.59 | - | -
TDPADGAT: DTDP-4-amino-4,6-dideoxy-D-glucose acetyltransferase | Acetyl-CoA + DTDP-4-amino-4,6-dideoxy-D-galactose -> H+ + CoA + DTDP-4-acetamido-4,6-dideoxy-D-galactose | cytosol | 2.3.1.210 | - | -
LPLIPA3: Lysophospholipase L (acyl-glycerophosphocholine) | 0.02 Acyl-glycerophosphocholine + H2O -> Sn-Glycero-3-phosphocholine + H+ + 0.07 Hexadecenoate (n-C16:1) + 0.02 Tetradecanoate (n-C14:0) + 0.5 Octadecenoate (n-C18:1) + 0.36 Hexadecanoate (n-C16:0) + 0.05 Tetradecenoate (n-C14:1) | cytosol | - | - | -
AACPS3: Acyl-[acyl-carrier-protein] synthetase  (n-C16:0) | ACP + ATP C10H12N5O13P3 + Hexadecanoate (n-C16:0) -> Palmitoyl-ACP (n-C16:0ACP) + Diphosphate + AMP C10H12N5O7P | cytosol | 6.2.1.20 | - | -
AACPS4: Acyl-[acyl-carrier-protein] synthetase  (n-C16:1) | ACP + ATP C10H12N5O13P3 + Hexadecenoate (n-C16:1) -> Cis-hexadec-9-enoyl-[acyl-carrier protein] (n-C16:1) + Diphosphate + AMP C10H12N5O7P | cytosol | - | - | -
AACPS5: Acyl-[acyl-carrier-protein] synthetase  (n-C18:1) | ACP + ATP C10H12N5O13P3 + Octadecenoate (n-C18:1) -> Cis-octadec-11-enoyl-[acyl-carrier protein] (n-C18:1) + Diphosphate + AMP C10H12N5O7P | cytosol | - | - | -
AACPS1: Acyl-[acyl-carrier-protein] synthetase (n-C14:0) | ACP + ATP C10H12N5O13P3 + Tetradecanoate (n-C14:0) -> Diphosphate + Myristoyl-ACP (n-C14:0ACP) + AMP C10H12N5O7P | cytosol | 6.2.1.20 | - | -
AACPS2: Acyl-[acyl-carrier-protein] synthetase  (n-C14:1) | ACP + ATP C10H12N5O13P3 + Tetradecenoate (n-C14:1) -> Cis-tetradec-7-enoyl-[acyl-carrier protein] (n-C14:1) + Diphosphate + AMP C10H12N5O7P | cytosol | 6.2.1.20 | - | -
MAN1PT2: Mannose-1-phosphate guanylyltransferase (GDP) | GDP C10H12N5O11P2 + H+ + D-Mannose 1-phosphate -> Phosphate + GDP-D-mannose | cytosol | 2.7.7.22 | - | -
MI1PP: Myo-inositol 1-phosphatase | H2O + mi1p-D -> Myo-Inositol + Phosphate | cytosol | 3.1.3.25 | - | -
PEPT_EC: Ethanolamine phosphotransferase | CMP C9H12N3O8P + H+ + 0.02 Phosphatidylethanolamine (ecoli) <-> 0.02 1,2-Diacylglycerol (E.coli) + CDPethanolamine C11H19N4O11P2 | cytosol | 2.7.8.1 | - | -
DAGK_EC: Diacylglycerol kinase | 0.02 1,2-Diacylglycerol (E.coli) + ATP C10H12N5O13P3 -> ADP C10H12N5O10P2 + 0.02 Phosphatidate (E.coli) + H+ | cytosol | - | - | -
PLIPA1: Phospholipase A (phosphatidylglycerol) | H2O + 0.02 Phosphatidylglycerol (Ecoli) -> H+ + 0.02 Acyl-glycerophosphoglycerol (E.coli) + 0.07 Hexadecenoate (n-C16:1) + 0.02 Tetradecanoate (n-C14:0) + 0.5 Octadecenoate (n-C18:1) + 0.36 Hexadecanoate (n-C16:0) + 0.05 Tetradecenoate (n-C14:1) | cytosol | - | - | -
LPLIPA6: Lysophospholipase L (acyl transfer to phosphatidylglycerol) | 0.02 Acyl-glycerophosphoglycerol (E.coli) + 0.02 Phosphatidylglycerol (Ecoli) -> Glycerophosphoglycerol + 0.02 Acyl phosphatidylglycerol (E.coli) | cytosol | - | - | -
PLIPA2: Phosphlipase A (phosphatidylethanolamine) | H2O + 0.02 Phosphatidylethanolamine (ecoli) -> H+ + 0.07 Hexadecenoate (n-C16:1) + 0.02 Tetradecanoate (n-C14:0) + 0.5 Octadecenoate (n-C18:1) + 0.36 Hexadecanoate (n-C16:0) + 0.02 Acyl-glycerophosphoethanolamine (E.coli) + 0.05 Tetradecenoate (n-C14:1) | cytosol | - | - | -
LPLIPA2: Lysophospholipase L (acyl-glycerophosphoethanolamine) | 0.02 Acyl-glycerophosphoethanolamine (E.coli) + H2O -> Sn-Glycero-3-phosphoethanolamine + H+ + 0.07 Hexadecenoate (n-C16:1) + 0.02 Tetradecanoate (n-C14:0) + 0.5 Octadecenoate (n-C18:1) + 0.36 Hexadecanoate (n-C16:0) + 0.05 Tetradecenoate (n-C14:1) | cytosol | - | - | -
LPLIPA4: Lysophospholipase L (acyl transfer to phosphatidylglycerol) | 0.02 Acyl-glycerophosphoethanolamine (E.coli) + 0.02 Phosphatidylglycerol (Ecoli) -> Sn-Glycero-3-phosphoethanolamine + 0.02 Acyl phosphatidylglycerol (E.coli) | cytosol | - | - | -
TDPGDH: DTDPglucose 4,6-dehydratase | DTDPglucose -> H2O + DTDP-4-dehydro-6-deoxy-D-glucose | cytosol | 4.2.1.46 | - | -
TDPDRE: DTDP-4-dehydrorhamnose 3,5-epimerase | DTDP-4-dehydro-6-deoxy-D-glucose -> DTDP-4-dehydro-6-deoxy-L-mannose | cytosol | 5.1.3.13 | - | -
TDPDRR: DTDP-4-dehydrorhamnose reductase | DTDP-4-dehydro-6-deoxy-L-mannose + H+ + NADPH -> NADP+ + DTDP-L-rhamnose | cytosol | 1.1.1.133 | - | -
UACMAMO: UDP-N-acetyl-D-mannosamine oxidoreductase | H2O + 2 NAD+ + UDP-N-acetyl-D-mannosamine -> 3 H+ + UDP-N-acetyl-D-mannosaminouronate + 2 NADH | cytosol | 1.1.1.336 | - | -
UAMAS: UDP-N-acetylmuramoyl-L-alanine synthetase | ala-L + ATP C10H12N5O13P3 + UDP-N-acetylmuramate -> ADP C10H12N5O10P2 + H+ + Phosphate + UDP-N-acetylmuramoyl-L-alanine | cytosol | 6.3.2.8 | - | -
UAMAGS: UDP-N-acetylmuramoyl-L-alanyl-D-glutamate synthetase | ATP C10H12N5O13P3 + glu-D + UDP-N-acetylmuramoyl-L-alanine -> UDP-N-acetylmuramoyl-L-alanyl-D-glutamate + ADP C10H12N5O10P2 + H+ + Phosphate | cytosol | 6.3.2.9 | - | -
UAAGDS: UDP-N-acetylmuramoyl-L-alanyl-D-glutamyl-meso-2,6-diaminopimelate synthetase | Meso-2,6-Diaminoheptanedioate + ATP C10H12N5O13P3 + UDP-N-acetylmuramoyl-L-alanyl-D-glutamate -> ADP C10H12N5O10P2 + H+ + UDP-N-acetylmuramoyl-L-alanyl-D-gamma-glutamyl-meso-2,6-diaminopimelate + Phosphate | cytosol | 6.3.2.13 | - | -
UGMDDS: UDP-N-acetylmuramoyl-L-alanyl-D-glutamyl-meso-2,6-diaminopimeloyl-D-alanyl-D-alanine synthetase | D-Alanyl-D-alanine + ATP C10H12N5O13P3 + UDP-N-acetylmuramoyl-L-alanyl-D-gamma-glutamyl-meso-2,6-diaminopimelate -> ADP C10H12N5O10P2 + H+ + Phosphate + UDP-N-acetylmuramoyl-L-alanyl-D-glutamyl-meso-2,6-diaminopimeloyl-D-alanyl-D-alanine | cytosol | 6.3.2.10 | - | -
PAPPT3: Phospho-N-acetylmuramoyl-pentapeptide-transferase (meso-2,6-diaminopimelate) | Undecaprenyl phosphate + UDP-N-acetylmuramoyl-L-alanyl-D-glutamyl-meso-2,6-diaminopimeloyl-D-alanyl-D-alanine -> Undecaprenyl-diphospho-N-acetylmuramoyl-L-alanyl-D-glutamyl-meso-2,6-diaminopimeloyl-D-alanyl-D-alanine + UMP C9H11N2O9P | cytosol | 2.7.8.13 | - | -
UDCPDP: Undecaprenyl-diphosphatase | H2O + Undecaprenyl diphosphate -> H+ + Undecaprenyl phosphate + Phosphate | cytosol | - | - | -
UDPGALM: UDPgalactopyranose mutase | UDPgalactose -> UDP-D-galacto-1,4-furanose | cytosol | 5.4.99.9 | - | -
UDPGD: UDPglucose 6-dehydrogenase | H2O + 2 NAD+ + UDPglucose -> 3 H+ + UDP-D-glucuronate + 2 NADH | cytosol | 1.1.1.22 | - | -